502393.12 (emmamglass/ProbioticsAndWomensHealth), a genome-scale metabolic model of Gemelliphila asaccharolytica: subsystems with one or two reactions
The model file names no subsystems; reactions are grouped by the subsystem or pathway that their identifiers have in BiGG, VMH, KEGG or MetaCyc, so a group may be only a fragment of its pathway.
The model names genes by KEGG entries, such as got:AXE85_07985. These are probably homologs, not this organism's own genes.

Taurine and hypotaurine metabolism
- Acetyl-CoA + Phosphate <=> Acetylphosphate + CoA in the cytosol. Acetyl-Coa:Phosphate Acetyltransferase (EC 2.3.1.8), encoded by got:AXE85_07985.
- ATP + Acetate <=> ADP + Acetylphosphate in the cytosol. Acetate Kinase (Ec:2.7.2.1) (EC 2.7.2.15), encoded by got:AXE85_04905 or achr:C2U31_11105.

Synthesis and degradation of ketone bodies
- H2O + Acetoacetyl-CoA + Acetyl-CoA => HMG-CoA + CoA + H+ in the cytosol. Hydroxymethylglutaryl Coa Synthase, Mitochondrial (EC 2.3.3.10, 4.1.3.5), encoded by lgo:JCM16774_1626.

beta-Alanine metabolism
- 3-Hydroxypropanoyl-CoA <=> Acrylyl-CoA + H2O in the cytosol. 3-Hydroxypropionyl-CoA hydro-lyase (EC 4.2.1.116, 4.2.1.17), encoded by dex:HWD60_13890.
- 3-Aminopropanal + H2O + NAD <=> beta-Alanine + NADH + 2 H+ in the cytosol. 3-aminopropanal:NAD+ oxidoreductase (EC 1.2.1.-, 1.2.1.19, 1.2.1.3), encoded by dho:Dia5BBH33_15200.

unsaturated, even numbered fatty acid beta-oxidation
- 3-Hydroxybutanoyl-CoA <=> H2O + Crotonyl-CoA in the cytosol. Atech2 (EC 4.2.1.119, 4.2.1.17, 4.2.1.55), encoded by dex:HWD60_13890.

molybdenum cofactor biosynthesis
- Molybdate + 5'-O-{[({[(5aR,8R,9aR)-2-amino-4-oxo-6-sulfanyl-7-sulfido-3,5,5a,8,9a,10-hexahydro-4H-pyrano[3,2-g]pteridin-8-yl]methoxy}phosphinato)oxy]phosphinato}adenosine + H+ <=> Mo-molybdopterin + H2O + AMP in the cytosol. Adenylyl-Molybdopterin:Molybdate Molybdate Transferase (Amp-Forming) (EC 2.10.1.1), encoded by aai:AARI_04680 or iva:Isova_2221.

Pentose and glucuronate interconversions
- 2,5-Dioxopentanoate + H2O + NADP <=> NADPH + 2-Oxoglutarate + 2 H+ in the cytosol. 2,5-dioxopentanoate:NADP+ 5-oxidoreductase (EC 1.2.1.26, 1.2.1.3), encoded by dho:Dia5BBH33_15200.
- UTP + Glucose-1-phosphate <=> PPi + UDP-glucose in the cytosol. GALU (EC 2.7.7.9), encoded by got:AXE85_08115.

Histidine metabolism
- Imidazole acetaldehyde + H2O + NAD <=> 4-Imidazoleacetate + NADH + 2 H+ in the cytosol. Imidazole acetaldehyde:NAD+ oxidoreductase (EC 1.2.1.3), encoded by dho:Dia5BBH33_15200.

Limonene and pinene degradation
- Perillaldehyde + H2O + NAD <=> Perillic acid + NADH + 2 H+ in the cytosol. Aldehyde:NAD+ oxidoreductase (EC 1.2.1.3), encoded by dho:Dia5BBH33_15200.
- (4S,7R)-4-Isopropenyl-7-methyl-2-oxo-oxepanone + H2O => (3S)-6-Hydroxy-3-isopropenyl-heptanoate + H+ in the cytosol. 4-isopropenyl-7-methyloxepan-2-one lactonohydrolase (EC 3.1.1.83), encoded by fma:FMG_1381.

Ascorbate and aldarate metabolism
- Glucurone + 2 H2O + NAD <=> D-Glucarate + NADH + 3 H+ in the cytosol. D-Glucuronolactone:NAD+ oxidoreductase (EC 1.2.1.3), encoded by dho:Dia5BBH33_15200.

Vitamin B6 metabolism
- 4-(Phosphonooxy)-threonine + NAD <=> 2-Amino-3-oxo-4-phosphonooxybutyrate + NADH + H+ in the cytosol. NAD-dependent threonine 4-phosphate dehydrogenase (EC 1.1.1.262), encoded by rhj:HZY79_12550.
- H+ + 2-Amino-3-oxo-4-phosphonooxybutyrate => CO2 + 3-Amino-2-oxopropyl phosphate in the cytosol. rxn05116, encoded by rhj:HZY79_12550.

Glyoxylate and dicarboxylate metabolism
- Formate + NAD => NADH + CO2 in the cytosol. Nad+ Oxidoreductase (EC 1.17.1.9, 1.2.1.2), encoded by tos:Theos_1375.
- NAD + Glycine + Tetrahydrofolate <=> NADH + CO2 + NH3 + 5-10-Methylenetetrahydrofolate in the cytosol. Aminomethyltransferase (EC 1.4.4.2, 1.8.1.4, 2.1.2.10), encoded by tte:TTE1674 or gsa:FOC50_05850.

Glutathione metabolism
- R-S-Cysteinylglycine + H2O <=> Glycine + R-S-Alanine in the cytosol. Cytosol Aminopeptidase (EC 3.4.11.1, 3.4.11.2, 3.4.11.23), encoded by gha:NCTC10459_00687.
- Cys-Gly + H2O <=> L-Cysteine + Glycine in the cytosol. L-cysteinylglycine dipeptidase (EC 3.4.11.1, 3.4.11.2, 3.4.11.23), encoded by gha:NCTC10459_00687.

Aminoacyl-tRNA biosynthesis
- Glu-tRNA(Gln) + H2O + ATP + L-Glutamine <=> Gln-tRNA(Gln) + ADP + Phosphate + L-Glutamate + H+ in the cytosol. Glu-Trna(Gln):L-Glutamine Amido-Ligase(Adp-Forming) (EC 6.3.5.7), encoded by gmo:NCTC11323_00767 or gsa:FOC50_00610 or got:AXE85_06415.
- Asn-tRNA(Asn) + ADP + Phosphate + L-Glutamate + 2 H+ <=> Asp-tRNA(Asn) + H2O + ATP + L-Glutamine in the cytosol. Asp-tRNA(Asn):L-glutamine amido-ligase (ADP-forming) (EC 6.3.5.6), encoded by gmo:NCTC11323_00767 or gsa:FOC50_00610 or got:AXE85_06415.

Benzoate degradation
- 4-Carboxymuconolactone + H+ => 3-oxoadipate-enol-lactone + CO2 in the cytosol. 4-Carboxymuconolactone carboxy-lyase (EC 4.1.1.44), encoded by gsu:GSU1313.
- O2 + Catechol => 2-Hydroxymuconic semialdehyde + H+ in the cytosol. Catechol:oxygen 2,3-oxidoreductase(decyclizing) (EC 1.13.11.2), no gene assigned.

Starch and sucrose metabolism
- beta-D-Glucose 1-phosphate <=> beta-D-Glucose 6-phosphate in the cytosol. beta-D-Glucose 1-phosphate 1,6-phosphomutase (EC 5.4.2.6), encoded by aarg:Aargi30884_05980 or pia:PI2015_0938.

pyruvate fermentation to acetate and lactate I
- NAD + CoA + Pyruvate <=> NADH + CO2 + Acetyl-CoA in the cytosol. Pyruvate Dehydrogenase (EC 1.2.1.-, 1.2.1.M10, 1.2.4.1), encoded by dor:Desor_4331 or tte:TTE1674 or got:AXE85_07645 or gsa:FOC50_05835 or got:AXE85_07640 or gsa:FOC50_05850.

N-Glycan biosynthesis
- GDP-mannose + Dolichyl phosphate + H+ <=> Dolichyl phosphate D-mannose + GDP in the cytosol. GDPmannose:dolichyl-phosphate O-beta-D-mannosyltransferase (EC 2.4.1.83), encoded by mjh:JH146_0051 or fnu:FN1094.

Phenylpropanoid biosynthesis
- 5-Hydroxyferuloyl-CoA + S-Adenosyl-L-methionine <=> Sinapoyl-CoA + S-Adenosyl-homocysteine + H+ in the cytosol. S-Adenosyl-L-Methionine:Caffeoyl-Coa 3-O-Methyltransferase (EC 2.1.1.104), encoded by bce:BC4378.

superpathway of cytosolic glycolysis (plants), pyruvate dehydrogenase and TCA cycle
- NAD + CoA + 2-Oxoglutarate <=> Succinyl-CoA + NADH + CO2 in the cytosol. 2-Oxoglutarate dehydrogenase complex (EC 1.2.1.M9, 1.2.4.2, 1.8.1.4), encoded by tte:TTE1674 or gsa:FOC50_05850.

Drug metabolism - cytochrome P450
- Aldophosphamide + GSH <=> 4-Glutathionyl cyclophosphamide + H2O in the cytosol. 4-Glutathionyl Cyclophosphamide Hydrolase (EC 2.5.1.18), encoded by sar:SAR0971.

Carbon fixation in photosynthetic organisms
- D-fructose-6-phosphate + Glyceraldehyde3-phosphate <=> D-Xylulose5-phosphate + D-Erythrose4-phosphate in the cytosol. Transketolase, Putative (EC 2.2.1.1), encoded by got:AXE85_05400.
- Glycerone-phosphate + D-Erythrose4-phosphate <=> Sedoheptulose 1,7-bisphosphate in the cytosol. Sedoheptulose 1,7-Bisphosphate D-Glyceraldehyde-3-Phosphate-Lyase (EC 4.1.2.-, 4.1.2.13), encoded by pmic:NW74_07410.

superpathway of seleno-compound metabolism
- O-Acetyl-L-serine + Selenide <=> Selenocysteine + Acetate in the cytosol. O3-Acetyl-L-serine acetate-lyase (adding hydrogen sulfide) (EC 2.5.1.47), encoded by apr:Apre_0955.

Ether lipid metabolism
- Plasmenylethanolamine + H2O <=> Aminoethanol + 2-Acyl-1-(1-alkenyl)-sn-glycero-3-phosphate + H+ in the cytosol. R07385 (EC 3.1.4.4), encoded by apra:G3A50_08805.

D-Alanine metabolism
- L-Alanine <=> D-Alanine in the cytosol. ALAR (EC 5.1.1.1), encoded by gmo:NCTC11323_00745.
- 2 D-Alanine + ATP => ADP + Phosphate + H+ + Ala-Ala in the cytosol. ALAALAr (EC 6.3.2.4), encoded by got:AXE85_04240.

base-degraded thiamine salvage
- NH3 + Toxopyrimidine => (4-amino-2-methylpyrimidin-5-yl)methanaminium + H2O + H+ in the cytosol. 4-amino-5-aminomethyl-2-methylpyrimidine aminohydrolase (EC 3.5.99.2), encoded by acg:AWM71_06125.

glycerol degradation V
- Glycerone + Phosphoenolpyruvate => Pyruvate + Glycerone-phosphate in the cytosol. Phosphoenolpyruvate:glycerone phosphotransferase (EC 2.7.1.121), encoded by kphy:AOZ06_46185 or cbv:U729_2236.

Streptomycin biosynthesis
- D-Glucose + ATP <=> ADP + H+ + D-glucose-6-phosphate in the cytosol. Hexokinase (EC 2.7.1.1, 2.7.1.2), encoded by asf:SFBM_0287.

Phosphonate and phosphinate metabolism
- Ciliatine + Pyruvate <=> Phosphonoacetaldehyde + L-Alanine in the cytosol. (2-Aminoethyl)phosphonate:pyruvate aminotransferase (EC 2.6.1.37), encoded by ppr:PBPRA2204.
- Demethylphosphinothricin + Acetyl-CoA <=> N-Adpt + CoA + H+ in the cytosol. acetyl-CoA:demethylphosphinothricin N-acetyltransferase (EC 2.3.1.-, 2.3.1.183), encoded by strc:AA958_19955.

Styrene degradation
- Acrylamide + H2O => Acrylate + NH3 in the cytosol. Acrylamidase (EC 3.5.1.4), encoded by vei:Veis_0353 or whe:EFA59_00370 or lagg:B0E33_10030.

superpathway of (Kdo)2-lipid A biosynthesis
- D-Ribulose5-phosphate <=> D-Arabinose5-phosphate in the cytosol. D-Arabinose-5-Phosphate Aldose-Ketose-Isomerase (EC 5.3.1.13), encoded by gni:GNIT_0891.

Caprolactam degradation
- 2-Oxepanone + H2O => 6-Hydroxyhexanoate + H+ in the cytosol. epsilon-Caprolactone lactonohydrolase (EC 3.1.1.-, 3.1.1.17), encoded by fma:FMG_1381.

cyanate degradation
- H+ + H2CO3 <=> H2O + CO2 in the cytosol. Carbonic acid hydro-lyase (EC 4.2.1.1), encoded by gsa:FOC50_02755.

Biosynthesis of ansamycins
- Aminofructose 6-phosphate + ribose-5-phosphate <=> Iminoerythrose 4-phosphate + Sedoheptulose7-phosphate in the cytosol. 1-deoxy-1-imino-D-erythrose 4-phosphate synthase (EC 2.2.1.1), encoded by got:AXE85_05400.

Lipoic acid metabolism
- ATP + (R)-Lipoic acid => PPi + Lipoyl-AMP in the cytosol. ATP:lipoate adenylyltransferase (EC 2.7.7.63), encoded by gsa:FOC50_06595.
- Lipoyl-AMP + Apoprotein <=> Protein N6-(lipoyl)lysine + AMP + 2 H+ in the cytosol. rxn07585 (EC 2.7.7.63), encoded by gsa:FOC50_06595.

Naphthalene degradation
- (2-Naphthyl)methanol + NAD <=> 2-Naphthaldehyde + NADH + H+ in the cytosol. Alcohol:Nad+ Oxidoreductase (EC 1.1.1.1), encoded by got:AXE85_01295.
- 1-Naphthalenemethanol + NAD <=> 1-Naphthaldehyde + NADH + H+ in the cytosol. 1-Hydroxymethylnaphthalene:Nad+ Oxidoreductase (EC 1.1.1.1), encoded by got:AXE85_01295.

Butanoate metabolism
- Butanal + NAD + CoA <=> NADH + H+ + Butyryl-CoA in the cytosol. butanal dehydrogenase (EC 1.2.1.10, 1.2.1.57, 1.2.1.87), encoded by got:AXE85_01295.

orthanilate degradation
- (2Z,4E)-2-hydroxyhexa-2,4-dienedioate <=> (3E)-2-oxohex-3-enedioate in the cytosol. RXN-13120, no gene assigned.

nitrate reduction I (denitrification)
- Nitrite [extracellular] + Nitrate [extracellular] <=> Nitrate [cytosol] + Nitrite [cytosol]. Trans-Rxn0-239.Cp, no gene assigned.

poly(ribitol phosphate) wall teichoic acid biosynthesis I (B. subtilis)
- Undecaprenyl diphospho N-acetyl-glucosamine + UDP-N-acetyl-D-mannosamine <=> N-Acetyl-beta-D-mannosaminyl-1,4-N-acetyl-D- glucosaminyldiphosphoundecaprenol + UDP in the cytosol. Udp-N-Acetyl-D-Mannosamine:N-Acetyl-Beta-D-Glucosaminyldiphosphoundecaprenol Beta-1,4-N-Acetylmannosaminyltransferase (EC 2.4.1.187), no gene assigned.

toluene degradation IV (aerobic) (via catechol)
- 2-Hydroxymuconic semialdehyde + H2O + NAD <=> NADH + 2 H+ + (2Z,4E)-2-hydroxyhexa-2,4-dienedioate in the cytosol. rxn40789_c (EC 1.2.1.85), no gene assigned.

L-lysine degradation VI
- 2-Oxoglutarate + L-Lysine <=> Allysine + L-Glutamate in the cytosol. L-Lysine:2-Oxoglutarate 6-Aminotransferase, no gene assigned.

nitrite-dependent anaerobic methane oxidation
- 2 NO <=> O2 + N2 in the cytosol. R09996, no gene assigned.

L-lysine biosynthesis I
- Pyruvate + L-Aspartate4-semialdehyde => Dihydrodipicolinate + 2 H2O + H+ in the cytosol. L-Aspartate-4-Semialdehyde Hydro-Lyase (Adding Pyruvate And Cyclizing) (EC 4.2.1.52), no gene assigned.

capsaicin biosynthesis
- Isobutyryl-CoA + 2 Malonyl-acyl-carrierprotein- + 3 H2O + H+ <=> (E)-8-methyl-6-nonenoate + 4 O2 + CoA + 2 ACP in the cytosol. RXN-8926, no gene assigned.
- 9 NADPH + 8 H+ + Isobutyryl-CoA + 2 Malonyl-acyl-carrierprotein- <=> 5 H2O + 9 NADP + CoA + 2 ACP + (E)-8-methyl-6-nonenoate in the cytosol. rxn41088_c, no gene assigned.

iron reduction and absorption
- 2 Fe2+ [extracellular] <=> 2 Fe2+ [cytosol]. RXN-9458.ce, no gene assigned.

Bisphenol degradation
- H2O + 4-Hydroxyphenylacetate <=> Quinol + Acetate in the cytosol. 4-Hydroxyphenylacetate Hydrolase (EC 3.1.1.-, 3.1.1.2), no gene assigned.

4-aminophenol degradation
- H2O + H+ + p-Aminophenol <=> NH3 + Quinol in the cytosol. benzene-1,4-diol synthase (EC 3.5.4.-), no gene assigned.

L-methionine biosynthesis IV (archaea)
- 2 Reduced-ferredoxins + 3 H+ + H2S + L-Aspartate4-semialdehyde <=> 2 Oxidized-ferredoxins + H2O + Homocysteine in the cytosol. rxn41427_c (EC 2.8.1.m), no gene assigned.

enterobacterial common antigen biosynthesis
- UDP-N-acetylglucosamine + Undecaprenylphosphate <=> UMP + Undecaprenyl diphospho N-acetyl-glucosamine in the cytosol. Udp-N-Acetyl-D-Glucosamine:Undecaprenyl-Phosphate N-Acetyl-D-Glucosamine Phosphotransferase (EC 2.7.8.33), no gene assigned.

L-lysine degradation XI (mammalian)
- H2O + Allysine + NAD(P)+ <=> L-2-Aminoadipate + 2 H+ + NADH-P-OR-NOP in the cytosol. L-Alpha-Aminoadipate Delta-Semialdehyde:Nad+ Oxidoreductase (EC 1.2.1.31), no gene assigned.

nitrogen fixation II (flavodoxin)
- 16 H2O + 16 ATP + N2 + 4 Reduced-flavodoxins <=> 16 ADP + 16 Phosphate + 2 NH3 + 6 H+ + H2 + 4 Oxidized-flavodoxins in the cytosol. rxn46323_c (EC 1.19.6.1), no gene assigned.

rubber biosynthesis
- Isopentenyldiphosphate + Farnesyldiphosphate => trans,trans,cis-Geranylgeranyl diphosphate + PPi + H+ in the cytosol. Farnesyl Diphosphate:Isopentenyl Diphosphate Farnesyl Cistransferase (EC 2.5.1.-), no gene assigned.

nitrate reduction V (assimilatory)
- 4 H+ + Nitrite + 3 NADH-P-OR-NOP <=> 2 H2O + NH3 + 3 NAD(P)+ in the cytosol. Nitrite reductase (NAD(P)H) (EC 1.7.1.4), no gene assigned.

Valine, leucine and isoleucine biosynthesis
- Pyruvate + H+ + 2-Oxobutyrate <=> CO2 + 2-Aceto-2-hydroxybutanoate in the cytosol. Pyruvate:2-Oxobutanoate Acetaldehydetransferase (Decarboxylating) (EC 2.2.1.6), no gene assigned.

2-amino-3-carboxymuconate semialdehyde degradation to glutaryl-CoA
- NAD + 2-Oxoadipate <=> NADH + H+ + (3E)-2-oxohex-3-enedioate in the cytosol. rxn44063_c, no gene assigned.

hydrogen production I
- NAD + 2 H2 + 2 Oxidized-ferredoxins <=> NADH + 3 H+ + 2 Reduced-ferredoxins in the cytosol. bifurcating [FeFe] hydrogenase (EC 1.12.1.4), no gene assigned.